BY (cumbof/muODE): reductive monocarboxylic acid cycle
Organism: an organism or community that the file does not name
5 reactions and 4 genes.

1. propanoyl-CoA:formate C-propanoyltransferase, EC 2.3.1.-, 2.3.1.54
   CoA + 2-Oxobutyrate => Formate + Propionyl-CoA  (cytosol)
   Genes: CM170637_1_2938

2. Acetyl-CoA:formate C-acetyltransferase, EC 2.3.1.54
   Pyruvate + CoA => Acetyl-CoA + Formate  (cytosol)
   Genes: CM170637_1_2938

3. pyruvate ferredoxin oxidoreductase, EC 1.2.7.1
   H+ + CO2 + Acetyl-CoA + 2 Reducedferredoxin <=> Pyruvate + CoA + 2 Oxidizedferredoxin  (cytosol)

4. PDH2, EC 1.2.7.1
   2 H+ + Pyruvate + CoA + FMN => CO2 + Acetyl-CoA + FMNH2  (cytosol)

5. 2-oxobutanoate:ferredoxin 2-oxidoreductase (CoA-propionylating), EC 1.2.7.1
   CoA + 2-Oxobutyrate + 2 Oxidizedferredoxin => H+ + CO2 + Propionyl-CoA + 2 Reducedferredoxin  (cytosol)
   Genes: CM170637_1_4351 and CM170637_1_4353 and CM170637_1_4354